# Carbon metabolism - Marivirga arenosa
KEGG pathway marp01200
Organism: Marivirga arenosa (Prokaryotes > Bacteria > Bacteroidota > Marivirga)
Projected from a reference pathway through KEGG orthologs, so not all of it need apply to this organism.
Only part of this genome's gene assignments is listed here.
Class: Pathway map

## Glycolysis (Embden-Meyerhof pathway), glucose => pyruvate (module M00001, complete in this genome)
Step 1: alpha-D-Glucose => alpha-D-Glucose 6-phosphate. Polyphosphate + alpha-D-Glucose <=> Polyphosphate + alpha-D-Glucose 6-phosphate (R02189, EC 2.7.1.63). Catalysed by polyphosphate glucokinase: QYS47_34395.
Step 2: alpha-D-Glucose 6-phosphate <=> D-Fructose 6-phosphate (R13199, EC 5.3.1.9). Catalysed by glucose-6-phosphate isomerase: pgi (QYS47_33660).
Step 3: D-Fructose 6-phosphate => D-Fructose 1,6-bisphosphate. ATP + D-Fructose 6-phosphate <=> ADP + D-Fructose 1,6-bisphosphate (R00756, EC 2.7.1.11). Catalysed by 6-phosphofructokinase 1: pfkA (QYS47_01925), pfkA (QYS47_07800).
Step 4: D-Fructose 1,6-bisphosphate <=> Glycerone phosphate + D-Glyceraldehyde 3-phosphate (R01068, EC 4.1.2.13). Catalysed by fructose-bisphosphate aldolase, class II: fbaA (QYS47_01415).
Step 5: Glycerone phosphate <=> D-Glyceraldehyde 3-phosphate. D-Glyceraldehyde 3-phosphate <=> Glycerone phosphate (R01015, EC 5.3.1.1). Catalysed by triosephosphate isomerase (TIM): tpiA (QYS47_10685).
Step 6: D-Glyceraldehyde 3-phosphate <=> 3-Phospho-D-glyceroyl phosphate. D-Glyceraldehyde 3-phosphate + Orthophosphate + NAD+ <=> 3-Phospho-D-glyceroyl phosphate + NADH + H+ (R01061, EC 1.2.1.12). Catalysed by glyceraldehyde 3-phosphate dehydrogenase (phosphorylating): gap (QYS47_02400).
Step 7: 3-Phospho-D-glyceroyl phosphate <=> 3-Phospho-D-glycerate. Reaction R01512.
Step 8: 3-Phospho-D-glycerate <=> 2-Phospho-D-glycerate. 2-Phospho-D-glycerate <=> 3-Phospho-D-glycerate (R01518, EC 5.4.2.12). Catalysed by 2,3-bisphosphoglycerate-independent phosphoglycerate mutase: gpmI (QYS47_13050).
Step 9: 2-Phospho-D-glycerate <=> Phosphoenolpyruvate. 2-Phospho-D-glycerate <=> Phosphoenolpyruvate + H2O (R00658, EC 4.2.1.11). Catalysed by enolase 1/2/3: eno (QYS47_06995).
Step 10: Phosphoenolpyruvate => Pyruvate. ATP + Pyruvate <=> ADP + Phosphoenolpyruvate (R00200, EC 2.7.1.40). Catalysed by pyruvate kinase: pyk (QYS47_20610).

## Glycine cleavage system (module M00621, complete in this genome)
Step 1: Glycine + Lipoylprotein <=> [Protein]-S8-aminomethyldihydrolipoyllysine + CO2 (R03425, EC 1.4.4.2). Catalysed by glycine cleavage system P protein (glycine dehydrogenase): gcvP (QYS47_10375).
Step 2: [Protein]-S8-aminomethyldihydrolipoyllysine + Tetrahydrofolate <=> Dihydrolipoylprotein + 5,10-Methylenetetrahydrofolate + Ammonia (R04125, EC 2.1.2.10). Catalysed by glycine cleavage system T protein (aminomethyltransferase): gcvT (QYS47_34390).
Step 3: Dihydrolipoylprotein => Lipoylprotein. Dihydrolipoylprotein + NAD+ <=> Lipoylprotein + NADH + H+ (R03815, EC 1.8.1.4). Catalysed by dihydrolipoyl dehydrogenase: lpdA (QYS47_19995).
Step 4: From the substrate of step 2: Glycine + Tetrahydrofolate => Ammonia + 5,10-Methylenetetrahydrofolate. Glycine + Tetrahydrofolate + NAD+ <=> 5,10-Methylenetetrahydrofolate + Ammonia + CO2 + NADH + H+ (R01221, EC 1.4.1.27). Catalysed by glycine cleavage system P protein (glycine dehydrogenase): gcvP; dihydrolipoyl dehydrogenase: lpdA; glycine cleavage system T protein (aminomethyltransferase): gcvT; glycine cleavage system H protein: gcvH (QYS47_20185).

## Glyoxylate cycle (module M00012, complete in this genome)
Step 1: Acetyl-CoA + Oxaloacetate <=> Citrate. Reaction R00351.
Step 2: Citrate => cis-Aconitate. Citrate <=> cis-Aconitate + H2O (R01325, EC 4.2.1.3). Catalysed by aconitate hydratase A / 2-methylisocitrate dehydratase: acnA (QYS47_22280).
Step 3: cis-Aconitate => Isocitrate. Isocitrate <=> cis-Aconitate + H2O (R01900, EC 4.2.1.3). Catalysed by aconitate hydratase A / 2-methylisocitrate dehydratase: acnA.
Step 4: Isocitrate => Glyoxylate. Isocitrate <=> Succinate + Glyoxylate (R00479, EC 4.1.3.1). Catalysed by isocitrate/methylisocitrate lyase: aceA (QYS47_06270).
Step 5: Acetyl-CoA + Glyoxylate <=> (S)-Malate. (S)-Malate + CoA <=> Acetyl-CoA + H2O + Glyoxylate (R00472, EC 2.3.3.9). Catalysed by malate synthase: aceB (QYS47_06265).
Step 6: (S)-Malate <=> Oxaloacetate. (S)-Malate + NAD+ <=> Oxaloacetate + NADH + H+ (R00342, EC 1.1.1.37). Catalysed by malate dehydrogenase: mdh (QYS47_22660).

## Pentose phosphate pathway, non-oxidative phase, fructose-6P => ribose-5P (module M00007, complete in this genome)
Step 1: D-Fructose 6-phosphate + D-Glyceraldehyde 3-phosphate <=> D-Erythrose 4-phosphate + D-Xylulose 5-phosphate. Reaction R01067.
Step 2: D-Erythrose 4-phosphate + D-Fructose 6-phosphate <=> Sedoheptulose 7-phosphate + D-Glyceraldehyde 3-phosphate. Sedoheptulose 7-phosphate + D-Glyceraldehyde 3-phosphate <=> D-Erythrose 4-phosphate + D-Fructose 6-phosphate (R08575, EC 2.2.1.2). Catalysed by transaldolase: fsa (QYS47_19535).
Step 3: Sedoheptulose 7-phosphate + D-Glyceraldehyde 3-phosphate <=> D-Ribose 5-phosphate + D-Xylulose 5-phosphate. Reaction R01641.
Step 4: D-Xylulose 5-phosphate <=> D-Ribulose 5-phosphate. D-Ribulose 5-phosphate <=> D-Xylulose 5-phosphate (R01529, EC 5.1.3.1). Catalysed by ribulose-phosphate 3-epimerase: rpe (QYS47_26010).
Step 5: D-Ribulose 5-phosphate <=> D-Ribose 5-phosphate. D-Ribose 5-phosphate <=> D-Ribulose 5-phosphate (R01056, EC 5.3.1.6). Catalysed by ribose 5-phosphate isomerase B: rpiB (QYS47_15300).

## Reductive pentose phosphate cycle (Calvin cycle) (module M00165, partly present)
Step 1: CO2 + D-Ribulose 1,5-bisphosphate => 3-Phospho-D-glycerate. Reaction R00024.
Step 2: 3-Phospho-D-glycerate <=> 3-Phospho-D-glyceroyl phosphate. Reaction R01512.
Step 3: 3-Phospho-D-glyceroyl phosphate <=> D-Glyceraldehyde 3-phosphate. Reaction R01061 (gap), as in step 6 of module M00001.
Step 4: D-Glyceraldehyde 3-phosphate <=> Glycerone phosphate. Reaction R01015 (tpiA), as in step 5 of module M00001.
Step 5: D-Glyceraldehyde 3-phosphate + Glycerone phosphate <=> D-Fructose 1,6-bisphosphate. Reaction R01068 (fbaA), as in step 4 of module M00001.
Step 6: D-Fructose 1,6-bisphosphate => D-Fructose 6-phosphate. D-Fructose 1,6-bisphosphate + H2O <=> D-Fructose 6-phosphate + Orthophosphate (R00762, EC 3.1.3.11). Catalysed by fructose-1,6-bisphosphatase I: fbp (QYS47_16580).
Step 7: D-Fructose 6-phosphate + D-Glyceraldehyde 3-phosphate <=> D-Erythrose 4-phosphate + D-Xylulose 5-phosphate. Reaction R01067.
Step 8: D-Erythrose 4-phosphate + Glycerone phosphate => Sedoheptulose 1,7-bisphosphate. Sedoheptulose 1,7-bisphosphate <=> Glycerone phosphate + D-Erythrose 4-phosphate (R01829, EC 4.1.2.13). Catalysed by fructose-bisphosphate aldolase, class II: fbaA.
Step 9: From the product of step 7: D-Erythrose 4-phosphate + D-Fructose 6-phosphate <=> Sedoheptulose 7-phosphate + D-Glyceraldehyde 3-phosphate. Reaction R08575 (fsa), as in step 2 of module M00007.
Step 10: From the product of step 8: Sedoheptulose 1,7-bisphosphate => Sedoheptulose 7-phosphate. Reaction R01845.
Step 11: Sedoheptulose 7-phosphate + D-Glyceraldehyde 3-phosphate <=> D-Ribose 5-phosphate + D-Xylulose 5-phosphate. Reaction R01641.
Step 12: D-Ribose 5-phosphate <=> D-Ribulose 5-phosphate. Reaction R01056 (rpiB), as in step 5 of module M00007.
Step 13: From the product of step 11: D-Xylulose 5-phosphate <=> D-Ribulose 5-phosphate. Reaction R01529 (rpe), as in step 4 of module M00007.
Step 14: D-Ribulose 5-phosphate => D-Ribulose 1,5-bisphosphate. Reaction R01523.

## Further reactions
* Acetyl-CoA => Malonyl-CoA. ATP + Acetyl-CoA + HCO3- <=> ADP + Orthophosphate + Malonyl-CoA (R00742, EC 6.4.1.2). Catalysed by acetyl-CoA carboxylase, biotin carboxylase subunit: accC (QYS47_08110), accC (QYS47_18815); acetyl-CoA carboxylase carboxyl transferase subunit beta: accD (QYS47_07940); acetyl-CoA carboxylase biotin carboxyl carrier protein: accB (QYS47_18810).
* (S)-Methylmalonyl-CoA => (R)-Methylmalonyl-CoA. (R)-Methylmalonyl-CoA <=> (S)-Methylmalonyl-CoA (R02765, EC 5.1.99.1). Catalysed by methylmalonyl-CoA/ethylmalonyl-CoA epimerase: mce (QYS47_08075).
* Fumarate <=> (S)-Malate. (S)-Malate <=> Fumarate + H2O (R01082, EC 4.2.1.2). Catalysed by fumarate hydratase, class II: fumC (QYS47_13815).
* Pyruvate => Phosphoenolpyruvate. ATP + Pyruvate + H2O <=> AMP + Phosphoenolpyruvate + Orthophosphate (R00199, EC 2.7.9.2). Catalysed by pyruvate, water dikinase: ppsA (QYS47_32350).
* Succinate <=> Succinyl-CoA. ATP + Succinate + CoA <=> ADP + Orthophosphate + Succinyl-CoA (R00405, EC 6.2.1.5). Catalysed by succinyl-CoA synthetase alpha subunit: sucD (QYS47_03585); succinyl-CoA synthetase beta subunit: sucC (QYS47_01325).
* (2S)-Ethylmalonyl-CoA <=> (2R)-Ethylmalonyl-CoA (R09979, EC 5.1.99.1). Catalysed by methylmalonyl-CoA/ethylmalonyl-CoA epimerase: mce.
* Glycine => L-Serine. 5,10-Methylenetetrahydrofolate + Glycine + H2O <=> Tetrahydrofolate + L-Serine (R00945, EC 2.1.2.1). Catalysed by glycine hydroxymethyltransferase: glyA (QYS47_18285).
* Acetate => Acetyl-CoA. ATP + Acetate + CoA <=> AMP + Diphosphate + Acetyl-CoA (R00235, EC 6.2.1.1). Catalysed by acetyl-CoA synthetase: acs (QYS47_06070).
* 5,10-Methylenetetrahydrofolate => 5-Methyltetrahydrofolate. 5-Methyltetrahydrofolate + NAD+ <=> 5,10-Methylenetetrahydrofolate + NADH + H+ (R07168, EC 1.5.1.54). Catalysed by methylenetetrahydrofolate reductase (NADH): metF (QYS47_02880).
* Propanoyl-CoA => Propenoyl-CoA. Electron-transferring flavoprotein + Propanoyl-CoA <=> Reduced electron-transferring flavoprotein + Propenoyl-CoA (R04432, EC 1.3.8.1). Catalysed by butyryl-CoA dehydrogenase: QYS47_12330.
* Oxaloacetate => Phosphoenolpyruvate. ATP + Oxaloacetate <=> ADP + Phosphoenolpyruvate + CO2 (R00341, EC 4.1.1.49). Catalysed by phosphoenolpyruvate carboxykinase (ATP): pckA (QYS47_25620).
* Citrate <=> Isocitrate (R01324, EC 4.2.1.3). Catalysed by aconitate hydratase A / 2-methylisocitrate dehydratase: acnA.
* L-Serine => O-Acetyl-L-serine. L-Serine + Acetyl-CoA <=> O-Acetyl-L-serine + CoA (R00586, EC 2.3.1.30). Catalysed by serine O-acetyltransferase: epsC (QYS47_33375).
* 2-Oxoglutarate <=> L-Glutamate. L-Glutamate + NADP+ + H2O <=> 2-Oxoglutarate + Ammonia + NADPH + H+ (R00248, EC 1.4.1.3). Catalysed by glutamate dehydrogenase (NAD(P)+): QYS47_11515.
* (Z)-But-2-ene-1,2,3-tricarboxylate <=> (2S,3R)-3-Hydroxybutane-1,2,3-tricarboxylate. (2S,3R)-3-Hydroxybutane-1,2,3-tricarboxylate <=> (Z)-But-2-ene-1,2,3-tricarboxylate + H2O (R04425, EC 4.2.1.99). Catalysed by aconitate hydratase A / 2-methylisocitrate dehydratase: acnA.
* Pyruvate => Acetyl-CoA. Pyruvate + CoA + NAD+ <=> Acetyl-CoA + CO2 + NADH + H+ (R00209, EC 1.2.1.104). Catalysed by pyruvate dehydrogenase E1 component subunit alpha: pdhA (QYS47_12255); dihydrolipoyl dehydrogenase: lpdA.
* Butanoyl-CoA => Crotonoyl-CoA. Butanoyl-CoA + FAD <=> FADH2 + Crotonoyl-CoA (R01175, EC 1.3.8.1). Catalysed by butyryl-CoA dehydrogenase: QYS47_12330.
* (S)-3-Hydroxybutanoyl-CoA <=> Acetoacetyl-CoA. (S)-3-Hydroxybutanoyl-CoA + NADP+ <=> Acetoacetyl-CoA + NADPH + H+ (R01976, EC 1.1.1.157). Catalysed by 3-hydroxybutyryl-CoA dehydrogenase: QYS47_12680.
* 2-Oxoglutarate => Succinyl-CoA. 2-Oxoglutarate + CoA + NAD+ <=> Succinyl-CoA + CO2 + NADH + H+ (R08549, EC 1.2.1.105). Catalysed by dihydrolipoyl dehydrogenase: lpdA.
* alpha-D-Glucose 6-phosphate <=> beta-D-Fructose 6-phosphate (R02740, EC 5.3.1.9). Catalysed by glucose-6-phosphate isomerase: pgi.
* L-Serine => Ammonia + Pyruvate. L-Serine <=> Pyruvate + Ammonia (R00220, EC 4.3.1.17). Catalysed by L-serine dehydratase: sdaAB (QYS47_02790), sdaAA (QYS47_10255).

## Modules complete in this genome
* Citrate cycle, first carbon oxidation, oxaloacetate => 2-oxoglutarate (M00010)
* Citrate cycle, second carbon oxidation, 2-oxoglutarate => oxaloacetate (M00011)
* Glyoxylate cycle (M00012)
* Glycolysis, core module involving three-carbon compounds (M00002)
* Glycolysis (Embden-Meyerhof pathway), glucose => pyruvate (M00001)
* Pentose phosphate pathway, non-oxidative phase, fructose-6P => ribose-5P (M00007)
* Glycine cleavage system (M00621)
